Phenylalanine metabolism in Streptococcus agalactiae STIR CD 24
Subsystem of AGORA2 Streptococcus agalactiae STIR CD 24, a genome-scale metabolic model of Streptococcus agalactiae STIR CD 24, version 2.01. It holds 11 reactions and 15 genes.

1. 3-deoxy-D-arabino-heptulosonate 7-phosphate synthetase, EC 4.1.2.15
   D-Erythrose 4-phosphate + H2O + Phosphoenolpyruvate → 2-Dehydro-3-deoxy-D-arabino-heptonate 7-phosphate + phosphate  (cytosol)
   Genes: unknown genes and SAG0128_RS117810

2. 3-dehydroquinate synthase, EC 4.2.3.4
   2-Dehydro-3-deoxy-D-arabino-heptonate 7-phosphate → 3-Dehydroquinate + phosphate  (cytosol)
   Genes: WP_001195735.1 or SAG0128_RS113420

3. 3-dehydroquinate dehydratase, irreversible, EC 4.2.1.10
   3-Dehydroquinate → 3-Dehydroshikimate + H2O  (cytosol)
   Genes: SAG0128_RS113415

4. shikimate dehydrogenase, EC 1.1.1.25
   3-Dehydroshikimate + H+ + NADPH ⇌ NADP+ + Shikimate  (cytosol)
   Genes: SAG0128_RS117780 or WP_001086864.1

5. shikimate kinase, EC 2.7.1.71
   ATP + Shikimate → ADP + H+ + Shikimate 5-phosphate  (cytosol)
   Genes: 1154852.3.42_1.peg

6. 3-phosphoshikimate 1-carboxyvinyltransferase, EC 2.5.1.19
   Phosphoenolpyruvate + Shikimate 5-phosphate ⇌ 5-O-(1-Carboxyvinyl)-3-phosphoshikimate + phosphate  (cytosol)
   Genes: 1154852.3.41_6.peg

7. chorismate synthase, EC 4.2.3.5
   5-O-(1-Carboxyvinyl)-3-phosphoshikimate → chorismate + phosphate  (cytosol)
   Genes: 1154852.3.1436.peg

8. chorismate mutase, EC 5.4.99.5
   chorismate → Prephenate  (cytosol)
   Genes: 1154852.3.1955_10.peg or 1154852.3.284_10.peg

9. L-arogenate:2-oxoglutarate aminotransferase, EC 2.6.1.57
   L-Arogenate + Oxaloacetate ⇌ L-aspartate + Prephenate  (cytosol)
   Genes: 1154852.3.1750_18.peg or 1154852.3.270_21.peg

10. Phenylalanine Transaminase, EC 2.6.1.1, 2.6.1.42, 2.6.1.5, 2.6.1.57, 2.6.1.58, 2.6.1.9
   2-Oxoglutarate + L-phenylalanine ⇌ L-glutamate + keto-phenylpyruvate  (cytosol)
   Genes: 1154852.3.1750_18.peg or 1154852.3.270_21.peg

11. L-Phenylalanine Carboxy-Lyase, EC 4.1.1.28, 4.1.1.53
   H+ + L-phenylalanine → CO2 + 2-phenylethanamine  (cytosol)
   Genes: WP_000019270.1 or SAG0128_RS118545

Genes: 1154852.3.1955_10.peg, 1154852.3.284_10.peg, 1154852.3.1436.peg, SAG0128_RS117810, WP_001195735.1, SAG0128_RS113420, SAG0128_RS113415, 1154852.3.1750_18.peg, 1154852.3.270_21.peg, WP_000019270.1, SAG0128_RS118545, 1154852.3.41_6.peg, SAG0128_RS117780, WP_001086864.1, 1154852.3.42_1.peg